Threonine and Lysine Metabolism in Bacillus subtilis subsp subtilis str 168
Subsystem of EMBL GEMs Bacillus subtilis subsp subtilis str 168, a genome-scale metabolic model of Bacillus subtilis subsp subtilis str 168. It holds 13 reactions and 16 genes.
The model file names no subsystems; reactions are grouped by the subsystem or pathway that their identifiers have in BiGG, VMH, KEGG or MetaCyc, so a group may be only a fragment of its pathway.

1. Aspartate kinase, EC 2.7.2.4
   L-Aspartate + ATP <=> 4-Phospho-L-aspartate + ADP  (cytosol)
   Genes: NP_388261.1 or NP_389558.2 or NP_390725.1

2. Aspartate-semialdehyde dehydrogenase, EC 1.2.1.11
   L-Aspartate 4-semialdehyde + NADP+ + Phosphate <=> 4-Phospho-L-aspartate + H+ + NADPH  (cytosol)
   Genes: NP_389557.1

3. Homoserine dehydrogenase (NADPH), EC 1.1.1.3
   L-Homoserine + NADP+ <=> L-Aspartate 4-semialdehyde + H+ + NADPH  (cytosol)
   Genes: NP_391106.1

4. Dihydrodipicolinate synthase
   L-Aspartate 4-semialdehyde + Pyruvate => 2,3-Dihydrodipicolinate + H+ + 2 H2O  (cytosol)
   Genes: NP_389559.1

5. Dihydrodipicolinate reductase (NADPH), EC 1.3.1.26
   2,3-Dihydrodipicolinate + H+ + NADPH => NADP+ + 2,3,4,5-Tetrahydrodipicolinate  (cytosol)
   Genes: NP_390130.1

6. Tetrahydrodipicolinate succinylase, EC 2.3.1.117
   H2O + Succinyl-CoA + 2,3,4,5-Tetrahydrodipicolinate => CoA + N-Succinyl-2-L-amino-6-oxoheptanedioate  (cytosol)
   Genes: NP_391304.1 or NP_391376.1

7. Succinyldiaminopimelate transaminase, EC 2.6.1.17
   2-Oxoglutarate + N-Succinyl-LL-2,6-diaminoheptanedioate <=> L-Glutamate + N-Succinyl-2-L-amino-6-oxoheptanedioate  (cytosol)

8. Homoserine kinase, EC 2.7.1.39
   ATP + L-Homoserine => ADP + H+ + O-Phospho-L-homoserine  (cytosol)
   Genes: NP_391104.1

9. Threonine synthase, EC 4.2.3.1
   H2O + O-Phospho-L-homoserine => Phosphate + L-Threonine  (cytosol)
   Genes: NP_391105.1

10. Succinyl-diaminopimelate desuccinylase, EC 3.5.1.18
   H2O + N-Succinyl-LL-2,6-diaminoheptanedioate => LL-2,6-Diaminoheptanedioate + Succinate  (cytosol)
   Genes: NP_389852.1 or NP_390876.1

11. Diaminopimelate epimerase, EC 5.1.1.7
   LL-2,6-Diaminoheptanedioate <=> Meso-2,6-Diaminoheptanedioate  (cytosol)
   Genes: NP_391097.1

12. Diaminopimelate decarboxylase, EC 4.1.1.20
   Meso-2,6-Diaminoheptanedioate + H+ => CO2 + L-Lysine  (cytosol)
   Genes: NP_390219.1

13. Lysine decarboxylase, EC 4.1.1.18
   H+ + L-Lysine => 1,5-Diaminopentane + CO2  (cytosol)
   Genes: NP_387908.1